One subsystem of P2_D4 (Mvgnu/glyclact), a genome-scale metabolic model of an organism or community that the file does not name: 13 reactions and 1 gene.
The model file names no subsystems; reactions are grouped by the subsystem or pathway that their identifiers have in BiGG, VMH, KEGG or MetaCyc, so a group may be only a fragment of its pathway.

reaction | equation | compartment | EC | gene rule | PMID
Aminopeptidase  Ala His | L alaninylhistidine + H2O -> L-Alanine + L-Histidine | cytosol | - | EOLJMFIJ_03826 | -
Aminopeptidase  Ala Leu | L alaninylleucine + H2O -> L-Alanine + L-Leucine | cytosol | - | EOLJMFIJ_03826 | -
Hydrolysis of Leucylleucine in the small intestine for cellular uptake | H2O + Leucylleucine <-> 2 L-Leucine | cytosol | 3.4.13 | EOLJMFIJ_03826 | -
Aminopeptidase  Ala Thr | L alaninylthreonine + H2O -> L-Alanine + L-Threonine | cytosol | - | EOLJMFIJ_03826 | -
Aminopeptidase  Ala Trp | L alaninyltryptophan + H2O -> L-Alanine + L-Tryptophan | cytosol | - | EOLJMFIJ_03826 | -
Aminopeptidase  Gly Gln | L glycinylglutamine + H2O -> L-Glutamine + Glycine | cytosol | - | EOLJMFIJ_03826 | -
Aminopeptidase  Gly Glu | L glycinylglutamate + H2O -> L-Glutamate + Glycine | cytosol | - | EOLJMFIJ_03826 | -
Aminopeptidase  Gly Met | L Glycinylmethionine + H2O -> Glycine + L-Methionine | cytosol | - | EOLJMFIJ_03826 | -
Aminopeptidase  Gly Ser | L glycinylserine + H2O -> Glycine + L-Serine | cytosol | - | EOLJMFIJ_03826 | -
Aminopeptidase  His Gly | H2O + L histidinylglycine -> Glycine + L-Histidine | cytosol | - | EOLJMFIJ_03826 | -
Aminopeptidase  His His | H2O + L histidinylhistidine -> 2 L-Histidine | cytosol | - | EOLJMFIJ_03826 | -
Hydrolysis of glycylycine for uptake | Glycylglycine + H2O -> 2 Glycine | cytosol | - | EOLJMFIJ_03826 | -
Hydrolysis of glycylphenylalanine | Glycylphenylalanine + H2O -> Glycine + L-Phenylalanine | cytosol | 3.4.11.2 | EOLJMFIJ_03826 | -

Subsystem: Alternate Carbon and Nitrogen source, Dipeptide Metabolism